Valine, leucine and isoleucine degradation in Methanococcus maripaludis X1
Subsystem of Path2Models BMID000000141136, a genome-scale metabolic model of Methanococcus maripaludis X1. It holds 13 reactions and 17 genes.
The model assigns no subsystems; reactions are grouped by the KEGG pathway of their KEGG reaction, so a group may be only a fragment of its pathway. Arrows are two-way because the pipeline did not curate directions.

reaction | equation | compartment | EC | gene rule | PMID
acetyl-CoA:acetoacetyl-CoA C-acetyltransferase (thioester-hydrolysing, carboxymethyl-forming) | H(+) + CoA + (3S)-3-hydroxy-3-methylglutaryl-CoA(5-) <-> acetoacetyl-CoA(4-) + H2O + acetyl-CoA(4-) | intracellular | 2.3.3.10, 4.1.3.5 | GYY_RS06720 [GYY_06885] | -
Acetyl-CoA:acetyl-CoA C-acetyltransferase | CoA + acetoacetyl-CoA(4-) <-> 2 acetyl-CoA(4-) | intracellular | 2.3.1.16, 2.3.1.9 | GYY_RS06725 [GYY_06890] | -
L-Isoleucine:oxygen oxidoreductase (deaminating) | H2O + L-isoleucine zwitterion + dioxygen <-> NH4(+) + hydrogen peroxide + (S)-3-methyl-2-oxovalerate | intracellular | 1.4.3.2 | ilvE [GYY_00670] | -
L-Isoleucine:2-oxoglutarate aminotransferase | 2-oxoglutarate + L-isoleucine zwitterion <-> (S)-3-methyl-2-oxovalerate + L-glutamate | intracellular | 2.6.1.42, 2.6.1.67 | ilvE [GYY_00670] or MetaCyc_GH1C_147_MONOMER | -
R07603 | 2 H(+) + (S)-3-methyl-2-oxovalerate + Thiamine diphosphate <-> CO(2) + 2-Methyl-1-hydroxybutyl-TPP | intracellular | 1.2.4.4 | GYY_RS07345 [GYY_07485] | -
R07604 | H(+) + [Dihydrolipoyllysine-residue (2-methylpropanoyl)transferase] S-(2-methylbutanoyl)dihydrolipoyllysine + Thiamine diphosphate <-> 2-Methyl-1-hydroxybutyl-TPP + Enzyme N6-(lipoyl)lysine | intracellular | 1.2.4.4 | GYY_RS07345 [GYY_07485] | -
enzyme N6-(dihydrolipoyl)lysine:NAD+ oxidoreductase | H(+) + NADH(2-) + Enzyme N6-(lipoyl)lysine <-> dihydrolipoylprotein + NAD(+) | intracellular | 1.8.1.4 | GYY_RS07345 [GYY_07485] or GYY_RS00030 [GYY_00015] or GYY_RS01610 [GYY_01565] or GYY_RS01615 [GYY_01570] or GYY_RS07245 [GYY_07400] or GYY_RS07250 [GYY_07405] or GYY_RS09165 [GYY_09295] or porB [GYY_08360] or porA [GYY_08365] or porD [GYY_08370] or GYY_RS08210 [GYY_08375] | -
(S)-2-methylbutanoyl-CoA:enzyme N6-(dihydrolipoyl)lysine S-(2-methylbutanoyl)transferase | dihydrolipoylprotein + 2-methylbutanoyl-CoA <-> CoA + [Dihydrolipoyllysine-residue (2-methylpropanoyl)transferase] S-(2-methylbutanoyl)dihydrolipoyllysine | intracellular | 2.3.1.168 | GYY_RS07345 [GYY_07485] | -
L-leucine:NAD+ oxidoreductase (deaminating) | H(+) + NADH(2-) + NH4(+) + 4-methyl-2-oxopentanoate <-> L-leucine zwitterion + H2O + NAD(+) | intracellular | 1.4.1.9 | ilvE [GYY_00670] | -
L-Leucine:2-oxoglutarate aminotransferase | 4-methyl-2-oxopentanoate + L-glutamate <-> L-leucine zwitterion + 2-oxoglutarate | intracellular | 2.6.1.42, 2.6.1.6, 2.6.1.67 | ilvE [GYY_00670] or MetaCyc_GH1C_147_MONOMER | -
L-Valine:2-oxoglutarate aminotransferase | 3-methyl-2-oxobutanoate + L-glutamate <-> L-valine zwitterion + 2-oxoglutarate | intracellular | 2.6.1.42, 2.6.1.6 | ilvE [GYY_00670] or MetaCyc_GH1C_147_MONOMER | -
L-Valine:NAD+ oxidoreductase(deaminating) | H(+) + NADH(2-) + NH4(+) + 3-methyl-2-oxobutanoate <-> L-valine zwitterion + H2O + NAD(+) | intracellular | 1.4.1.23, 1.4.1.9 | ilvE [GYY_00670] | -
3-methyl-2-oxobutanoate:ferredoxin oxidoreductase (decarboxylating;CoA-2-methylpropanoylating) | H(+) + CO(2) + reduced ferredoxin + isobutyryl-CoA <-> CoA + oxidized ferredoxin + 3-methyl-2-oxobutanoate | intracellular | 1.2.7.7 | MetaCyc_GH1C_1430_MONOMER or MetaCyc_GH1C_1668_MONOMER | -